PS_utrecht_gapfilled_RCH2-D-Mannitol (NJPBioInfoProjects/bf768_final_project_psimiae_database): Glycolysis / Gluconeogenesis
Organism: an organism or community that the file does not name
13 reactions and 9 genes.
The model file names no subsystems; reactions are grouped by the subsystem or pathway that their identifiers have in BiGG, VMH, KEGG or MetaCyc, so a group may be only a fragment of its pathway.

- NAD + Ethanol <-> NADH + H+ + Acetaldehyde in the cytosol. Ethanol:NAD+ oxidoreductase (EC 1.1.1.1, 1.1.1.71), encoded by PS417_10340 and PS417_25740 and PS417_17420 and PS417_15850 and PS417_00270 and PS417_10880 and PS417_13380 and PS417_06905 and PS417_18270.
- D-glucose-6-phosphate -> D-fructose-6-phosphate in the cytosol. D-glucose-6-phosphate aldose-ketose-isomerase (EC 5.3.1.9), no gene assigned.
- Glycerone-phosphate -> Glyceraldehyde3-phosphate in the cytosol. D-glyceraldehyde-3-phosphate aldose-ketose-isomerase (EC 5.3.1.1), no gene assigned.
- Phosphate + NAD + Glyceraldehyde3-phosphate -> NADH + H+ + 1,3-Bisphospho-D-glycerate in the cytosol. D-Glyceraldehyde-3-phosphate:NAD+ oxidoreductase(phosphorylating) (EC 1.2.1.12, 1.2.1.59), no gene assigned.
- ADP + 1,3-Bisphospho-D-glycerate -> 3-Phosphoglycerate + ATP in the cytosol. ATP:3-phospho-D-glycerate 1-phosphotransferase (EC 2.7.2.3), no gene assigned.
- 3-Phosphoglycerate -> 2-Phospho-D-glycerate in the cytosol. 2-Phospho-D-glycerate 2,3-phosphomutase (EC 5.4.2.11, 5.4.2.1, 5.4.2.12), no gene assigned.
- 2-Phospho-D-glycerate -> Phosphoenolpyruvate + H2O in the cytosol. 2-phospho-D-glycerate hydro-lyase (phosphoenolpyruvate-forming) (EC 4.2.1.11), no gene assigned.
- ADP + Phosphoenolpyruvate + H+ -> Pyruvate + ATP in the cytosol. ATP:pyruvate 2-O-phosphotransferase (EC 2.7.1.40), no gene assigned.
- Pyruvate + NADH + H+ -> L-Lactate + NAD in the cytosol. (S)-Lactate:NAD+ oxidoreductase (EC 1.1.1.27), no gene assigned.
- 3 H+ + Reducedferredoxin + 3-Phosphoglycerate -> Glyceraldehyde3-phosphate + Oxidizedferredoxin + H2O in the cytosol. D-glyceraldehyde-3-phosphate:ferredoxin oxidoreductase (EC 1.2.7.5, 1.2.7.6), no gene assigned.
- Glyceraldehyde3-phosphate + Glycerone -> D-fructose-6-phosphate in the cytosol. fructose 6-phosphate aldolase, no gene assigned.
- Phosphate + Acetyl-CoA + ADP -> Acetate + CoA + ATP in the cytosol. Acetate:CoA ligase (ADP-forming) (EC 6.2.1.13), no gene assigned.
- D-glucose-6-phosphate -> Glucose-1-phosphate in the cytosol. alpha-D-Glucose 1-phosphate 1,6-phosphomutase (EC 5.4.2.5, 5.4.2.2), no gene assigned.

Genes: PS417_10340, PS417_25740, PS417_17420, PS417_15850, PS417_00270, PS417_10880, PS417_13380, PS417_06905, PS417_18270